One subsystem of 380_genome (pavan-kumar-s/community_modelling), a genome-scale metabolic model of an organism or community that the file does not name: 3 reactions and 1 gene.

1. S-Adenosyl-L-methionine:ethanolamine-phosphate N-methyltransferase, EC 2.1.1.103
   S-Adenosyl-L-methionine + Phosphoethanolamine ⇌ H+ + S-Adenosyl-homocysteine + N-Methylethanolamine phosphate  (cytosol)
   Genes: NODE_1_603240_602521

2. S-Adenosyl-L-methionine:phosphodimethylethanolamine N-methyltransferase, EC 2.1.1.103
   H+ + S-Adenosyl-homocysteine + Phosphocholine → S-Adenosyl-L-methionine + Phosphodimethylethanolamine  (cytosol)
   Genes: NODE_1_603240_602521

3. S-Adenosyl-L-methionine:methylethanolamine phosphate N-methyltransferase, EC 2.1.1.103
   S-Adenosyl-L-methionine + N-Methylethanolamine phosphate → H+ + S-Adenosyl-homocysteine + Phosphodimethylethanolamine  (cytosol)
   Genes: NODE_1_603240_602521

Subsystem: phosphatidylcholine biosynthesis II